AGORA2 Enterococcus sp GMD2E: Propanoate metabolism
Organism: Enterococcus sp GMD2E
4 reactions and 4 genes.

- Acetoacetate + ATP + CoA -> Acetoacetyl-CoA + AMP + Diphosphate in the cytosol. Acetoacetyl Coenzyme A:Acetate Coa-Transferase (EC 6.2.1.16), encoded by GMD2E_RS14880 and unknown gene.
- 2-Oxobutanoate + CoA -> Formate + Propanoyl-CoA in the cytosol. 2-Oxobutanoate formate lyase (EC 2.3.1.54), encoded by GMD2E_RS14970.
- phosphate + Propanoyl-CoA -> CoA + Propanoyl phosphate in the cytosol. Phosphate acetyltransferase (EC 2.3.1.8), encoded by GMD2E_RS23085.
- ADP + Propanoyl phosphate <-> ATP + Propionate in the cytosol. Propionate kinase (EC 2.7.2.1), encoded by GMD2E_RS12400.